Organism: Mus musculus
Category: Metabolic

Reactions:
1. NADH + Dihydroxyacetone phosphate + Hydrogen Ion => NAD + Glycerol 3-phosphate; catalyst: Glycerol-3-phosphate dehydrogenase [NAD(+)], cytoplasmic (Gpd1)
2. Eicosanoyl-CoA + Glycerol 3-phosphate => Coenzyme A + LPA(20:0/0:0); catalyst: Glycerol-3-phosphate acyltransferase 1, mitochondrial (Gpam)
3. Transport: LPA(20:0/0:0) [Mitochondrial Outer Membrane] => LPA(20:0/0:0) [Endoplasmic Reticulum Membrane]
4. LPA(20:0/0:0) + Anteisopentadecanoyl-CoA => Coenzyme A + PA(20:0/a-15:0); catalyst: 1-acyl-sn-glycerol-3-phosphate acyltransferase beta (Agpat2)
5. PA(20:0/a-15:0) + Water => Phosphate + DG(20:0/a-15:0/0:0); catalyst: Phosphatidate phosphatase LPIN1 (Lpin1)
6. Anteisoheneicosanoyl-CoA + DG(20:0/a-15:0/0:0) => Coenzyme A + TG(20:0/a-15:0/a-21:0); catalyst: Diacylglycerol O-acyltransferase 1 (Dgat1)

Linked pathways:
Glycolysis via Dihydroxyacetone phosphate

Proteins:
Diacylglycerol O-acyltransferase 1 (Dgat1, Q9Z2A7); Glycerol-3-phosphate acyltransferase 1, mitochondrial (Gpam, Q61586); Phosphatidate phosphatase LPIN1 (Lpin1, Q91ZP3); 1-acyl-sn-glycerol-3-phosphate acyltransferase beta (Agpat2, Q8K3K7); Glycerol-3-phosphate dehydrogenase [NAD(+)], cytoplasmic (Gpd1, P13707)

Metabolites:
Anteisoheneicosanoyl-CoA; Anteisopentadecanoyl-CoA; Coenzyme A; DG(20:0/a-15:0/0:0); Dihydroxyacetone phosphate; Eicosanoyl-CoA; Glycerol 3-phosphate; Hydrogen Ion; LPA(20:0/0:0); NAD; NADH; PA(20:0/a-15:0); Phosphate; TG(20:0/a-15:0/a-21:0); Water

Summary:
A triglyceride (TG, triacylglycerol, TAG, or triacylglyceride) is an ester derived from glycerol and three fatty acids. Triglycerides are the main constituents of body fat in humans and other animals, as well as vegetable fat. They are also present in the blood to enable the bidirectional transference of adipose fat and blood glucose from the liver, and are a major component of human skin oils (Wikipedia). De novo biosynthesis of triglycerides is also known as the phosphatidic acid pathway, and it is mainly associated with the liver and adipose tissue. All membrane-localized enzymes are coloured dark green in the image. First, dihydroxyacetone phosphate (or glycerone phosphate) from glycolysis is used by the cytosolic enzyme glycerol-3-phosphate dehydrogenase [NAD(+)] to synthesize sn-glycerol 3-phosphate. Second, the mitochondrial outer membrane enzyme glycerol-3-phosphate acyltransferase esterifies an acyl-group to the sn-1 position of sn-glycerol 3-phosphate to form 1-acyl-sn-glycerol 3-phosphate (lysophosphatidic acid or LPA). The next three steps are localized to the endoplasmic reticulum membrane. The enzyme 1-acyl-sn-glycerol-3-phosphate acyltransferase converts LPA into phosphatidic acid (1,2-diacyl-sn-glycerol 3-phosphate) by esterifying an acyl-group to the sn-2 position of the glycerol backbone. Next, magnesium-dependent phosphatidate phosphatase catalyzes the conversion of phosphatidic acid into diacylglycerol. Last, the enzyme diacylglycerol O-acyltransferase synthesizes triacylglycerol from diacylglycerol and a fatty acyl-CoA.

Pathway: De Novo Triacylglycerol Biosynthesis TG(20:0/a-15:0/a-21:0) (SMP0101990, PW103030)